Tyrosine metabolism in Corynebacterium diphtheriae NCTC 13129
Subsystem of 257309.4 (emmamglass/PATHGENN), a genome-scale metabolic model of Corynebacterium diphtheriae NCTC 13129. It holds 5 reactions and 4 genes.
The model file names no subsystems; reactions are grouped by the subsystem or pathway that their identifiers have in BiGG, VMH, KEGG or MetaCyc, so a group may be only a fragment of its pathway.
Gene identifiers with a prefix, such as nzo:SAMEA4504057_0298, appear to be sequence matches in KEGG and can belong to other species.

1. 3,4-Dihydroxyphenylglycolaldehyde Reductase, EC 1.1.1.1
   3,4-Dihydroxymandelaldehyde + NADH + H+ <=> 3,4-Dihydroxyphenylethyleneglycol + NAD  (cytosol)
   Genes: nzo:SAMEA4504057_0298 or cdi:DIP2114

2. 5-Oxopent-3-ene-1,2,5-tricarboxylate carboxy-lyase, EC 4.1.1.68
   5-Carboxy-2-oxohept-3-enedioate + H+ => 2-Hydroxyhepta-2,4-dienedioate + CO2  (cytosol)
   Genes: sti:Sthe_2803

3. rxn02885, EC 5.3.2.M1, 5.3.3.-
   2-Oxohept-3-enedioate <=> 2-Hydroxyhepta-2,4-dienedioate  (cytosol)
   Genes: sti:Sthe_2803

4. 3,4-Dihydroxy-L-Phenylalanine:Oxygen 4,5-Oxidoreductase (Recyclizing), EC 1.13.11.-, 1.13.11.29
   L-Dopa + O2 => 4-(L-Alanin-3-yl)-2-hydroxy-cis,cis-muconate 6-semialdehyde + H+  (cytosol)
   Genes: mtv:RVBD_0781

5. L-Tyrosine Phenol-Lyase (Deaminating; Pyruvate-Forming), EC 4.1.99.2
   H2O + L-Tyrosine => Phenol + NH3 + Pyruvate  (cytosol)